One subsystem of phaeogem Ectocarpus sp6 SP, a genome-scale metabolic model of Ectocarpus: 3 reactions and 12 genes.

reaction | equation | compartment | EC | gene rule | PMID
8-[(1R,2R)-3-oxo-2-{(Z)-pent-2-enyl}cyclopentyl]octanoate:NADP+ | H+ + NADPH + (15Z)-12-oxophyto-10,15-dienoate -> NADP+ + 3-oxo-2-(cis-2'-pentenyl)-cyclopentane-1-octanoate | cytosol | - | Ecto_sp6_S_contig70_16207_1 | -
rxn07659 | dioxygen + α-linolenate -> 13(S)-HPOTE | cytosol | - | (Ecto_sp6_S_contig31_9520_1 and Ecto_sp6_S_contig306_9345_1) or (Ecto_sp6_S_contig88_17863_1) or (Ecto_sp6_S_contig210_6681_1 and Ecto_sp6_S_contig210_6682_1 and Ecto_sp6_S_contig127_2494_1 and Ecto_sp6_S_contig127_2495_1) or (Ecto_sp6_S_contig17_4827_1) or (Ecto_sp6_S_contig31_9425_1) | -
(9Z,11E,14Z)-(13S)-hydroperoxyoctadeca-9,11,14-trienoate | 13(S)-HPOTE -> H2O + (9Z,13S,15Z)-12,13-epoxyoctadeca-9,11,15-trienoate | cytosol | - | (Ecto_sp6_S_contig37_10759_1) or (Ecto_sp6_S_contig53_13818_1) | -

Genes: Ecto_sp6_S_contig70_16207_1, Ecto_sp6_S_contig31_9520_1, Ecto_sp6_S_contig306_9345_1, Ecto_sp6_S_contig88_17863_1, Ecto_sp6_S_contig210_6681_1, Ecto_sp6_S_contig210_6682_1, Ecto_sp6_S_contig127_2494_1, Ecto_sp6_S_contig127_2495_1, Ecto_sp6_S_contig17_4827_1, Ecto_sp6_S_contig31_9425_1, Ecto_sp6_S_contig37_10759_1, Ecto_sp6_S_contig53_13818_1

Subsystem: jasmonic acid biosynthesis